Fatty acid activation in an organism or community that the file does not name
Subsystem of SRR9219925.asm1 (Gibbons-Lab/2021_microbiome_course_data), a genome-scale metabolic model of an organism or community that the file does not name. It holds 5 reactions and 1 gene.
The model file names no subsystems; reactions are grouped by the subsystem or pathway that their identifiers have in BiGG, VMH, KEGG or MetaCyc, so a group may be only a fragment of its pathway.

1. Fatty acid  CoA ligase  hexadecanoate (FACOAL160), EC 6.2.1.3
   ATP + CoA + Hexadecanoate (n-C16:0) → AMP + Palmitoyl-CoA (n-C16:0CoA) + Diphosphate  (cytosol)
   Genes: k141_74_8

2. Fatty acid  CoA ligase  hexadecenoate (FACOAL161)
   ATP + CoA + Hexadecenoate (n-C16:1) → AMP + Hexadecenoyl-CoA (n-C16:1CoA) + Diphosphate  (cytosol)
   Genes: k141_74_8

3. Fatty acid  CoA ligase  octadecanoate (FACOAL180), EC 6.2.1.3
   ATP + CoA + Octadecanoate (n-C18:0) → AMP + Diphosphate + Stearoyl-CoA (n-C18:0CoA)  (cytosol)
   Genes: k141_74_8

4. Fatty acid  CoA ligase  octadecenoate (FACOAL181)
   ATP + CoA + Octadecenoate (n-C18:1) → AMP + Octadecenoyl-CoA (n-C18:1CoA) + Diphosphate  (cytosol)
   Genes: k141_74_8

5. Fatty-acid--CoA ligase (octanoate) (FACOAL80), EC 6.2.1.3
   ATP + CoA + Octanoate (n-C8:0) → AMP + Octanoyl-CoA (n-C8:0CoA) + Diphosphate  (cytosol)
   Genes: k141_74_8